Cell Enveloppe Biosynthesis in an organism or community that the file does not name
Subsystem of iJL208 with inactive CHTNDAe (jclachance/iJL208), a genome-scale metabolic model of an organism or community that the file does not name. It holds 10 reactions and 5 genes.

1. UTP-glucose-1-phosphate uridylyltransferase (irreversible) (GALUi), EC 2.7.7.64, 2.7.7.9
   D-Glucose 1-phosphate + H+ + UTP → Diphosphate + UDPglucose  (cytosol)
   Genes: hit1 [Mfl245]

2. UDP-beta-L-rhamnose synthase (UDPRHMS)
   H+ + NADPH + UDPglucose → H2O + NADP+ + UDP-beta-L-rhamnose  (cytosol)

3. UDP glycosyltransferase Mesoplasma florum (UGT_MF)
   2 1,2-Diacyl-sn-glycerol + 20 H2O + 4 UDPglucose + 11 UDPgalactose + UDPmannose + 4 UDP-beta-L-rhamnose → Capsular polysaccharide Mesoplasma florum + 20 H+ + 20 UDP  (cytosol)
   Genes: Mfl568

4. Capsular Polysaccharide flipase (Flipase_CPS_MF)
   Capsular polysaccharide Mesoplasma florum [cytosol] ⇌ Capsular polysaccharide Mesoplasma florum [extracellular space]

5. Phosphoglucomutase (PGCM), EC 5.4.2.2, 5.4.2.5
   D-Glucose 1-phosphate ⇌ D-Glucose 6-phosphate  (cytosol)
   Genes: Mfl120

6. Phosphomannomutase (PMANM), EC 5.4.2.8
   D-Mannose 1-phosphate ⇌ D-Mannose 6-phosphate  (cytosol)
   Genes: Mfl120

7. D-galactose transport via PEP:Pyr PTS (GALpts)
   D-galactose [extracellular space] + Phosphoenolpyruvate [cytosol] → D-Galactose-6-phosphate [cytosol] + Pyruvate [cytosol]
   Genes: ptsG_1 [Mfl214] and Mfl565

8. Phosphogalactomutase (PGALM)
   D-Galactose-6-phosphate ⇌ Alpha-D-Galactose 1-phosphate  (cytosol)
   Genes: Mfl120

9. Galactose 1 phosphate uridylyltransferase (GALT), EC 2.7.7.10, 2.7.7.64
   Alpha-D-Galactose 1-phosphate + H+ + UTP → Diphosphate + UDPgalactose  (cytosol)
   Genes: hit1 [Mfl245]

10. Mannose 1 phosphate uridylyltransferase (MANT)
   H+ + D-Mannose 1-phosphate + UTP → Diphosphate + UDPmannose  (cytosol)
   Genes: hit1 [Mfl245]

Genes: hit1, Mfl120, ptsG_1, Mfl565, Mfl568